Vancomycin resistance - Helicobacter pylori oki128
KEGG pathway hpyd01502
Organism: Helicobacter pylori oki128 (Prokaryotes > Bacteria > Campylobacterota > Helicobacter)
Projected from a reference pathway through KEGG orthologs, so not all of it need apply to this organism.
Class: Human Diseases > Drug resistance: antimicrobial

## Genes
HPOKI128_04505: alanine racemase [K01775; EC 5.1.1.1]
HPOKI128_03515: UDP-MurNac-pentapeptide presynthetase MurF [K01929; EC 6.3.2.10]
HPOKI128_02475: phospho-N-acetylmuramoyl-pentapeptide-transferase [K01000; EC 2.7.8.13]
HPOKI128_05480: UDP-diphospho-muramoylpentapeptide beta-N-acetylglucosaminyltransferase [K02563; EC 2.4.1.227]
